Nucleotide metabolism - Chelonia mydas (green sea turtle)
KEGG pathway cmy01232
Organism: Chelonia mydas (green sea turtle) (Eukaryotes > Animals > Reptiles > Testudines)
Derived from the reference map by orthology, which does not show that the pathway is active here.
Class: Pathway map

[Deoxyribonucleotide biosynthesis, ADP/GDP/CDP/UDP => dATP/dGTP/dCTP/dUTP (module M00053, complete in this genome)]
1. ADP => dADP. dADP + Thioredoxin disulfide + H2O <=> Thioredoxin + ADP (R02017, EC 1.17.4.1). Catalysed by ribonucleoside-diphosphate reductase subunit M1: RRM1 (102936455); ribonucleoside-diphosphate reductase subunit M2: RRM2 (102929591), RRM2B (102938774).
2. dADP <=> dATP. ATP + dADP <=> ADP + dATP (R01137, EC 2.7.4.6). Catalysed by nucleoside-diphosphate kinase: NME4 (102929597), 102930643, 102931021, NME6 (102938564), NME3 (102942362), NME7 (102947900); adenylate/nucleoside-diphosphate kinase: AK9 (102944060).
3. New starting compound: GDP => dGDP. dGDP + Thioredoxin disulfide + H2O <=> GDP + Thioredoxin (R02019, EC 1.17.4.1). Catalysed by ribonucleoside-diphosphate reductase subunit M1: RRM1; ribonucleoside-diphosphate reductase subunit M2: RRM2, RRM2B.
4. dGDP <=> dGTP. ATP + dGDP <=> ADP + dGTP (R01857, EC 2.7.4.6). Catalysed by nucleoside-diphosphate kinase: NME4, 102930643, 102931021, NME6, NME3, NME7; adenylate/nucleoside-diphosphate kinase: AK9.
5. New starting compound: CDP => dCDP. dCDP + Thioredoxin disulfide + H2O <=> Thioredoxin + CDP (R02024, EC 1.17.4.1). Catalysed by ribonucleoside-diphosphate reductase subunit M1: RRM1; ribonucleoside-diphosphate reductase subunit M2: RRM2, RRM2B.
6. dCDP <=> dCTP. ATP + dCDP <=> ADP + dCTP (R02326, EC 2.7.4.6). Catalysed by nucleoside-diphosphate kinase: NME4, 102930643, 102931021, NME6, NME3, NME7; adenylate/nucleoside-diphosphate kinase: AK9.
7. New starting compound: UDP <=> dUDP. dUDP + Thioredoxin disulfide + H2O <=> Thioredoxin + UDP (R02018, EC 1.17.4.1). Catalysed by ribonucleoside-diphosphate reductase subunit M1: RRM1; ribonucleoside-diphosphate reductase subunit M2: RRM2, RRM2B.
8. dUDP <=> dUTP. ATP + dUDP <=> ADP + dUTP (R02331, EC 2.7.4.6). Catalysed by nucleoside-diphosphate kinase: NME4, 102930643, 102931021, NME6, NME3, NME7; adenylate/nucleoside-diphosphate kinase: AK9.

[Adenine ribonucleotide degradation, AMP => Urate (module M00958, complete in this genome)]
1. AMP => IMP. AMP + H2O <=> IMP + Ammonia (R00181, EC 3.5.4.6). Catalysed by AMP deaminase: AMPD2 (102931557), AMPD1 (102938472), AMPD3 (102942590).
2. IMP => Inosine. IMP + H2O <=> Inosine + Orthophosphate (R01126, EC 3.1.3.5). Catalysed by 5'-nucleotidase: NT5C1A (102930229), NT5C (102940397), NT5C2 (102942298), NT5M (102945731), 102947650, 102947995, 102948236; 5'-nucleotidase: NT5E (102942353).
3. From the substrate of step 1: AMP => Adenosine. AMP + H2O <=> Adenosine + Orthophosphate (R00183, EC 3.1.3.5). Catalysed by 5'-nucleotidase: NT5C1A, NT5C, NT5C2, NT5M, 102947650, 102947995, 102948236; 5'-nucleotidase: NT5E.
4. Adenosine => Inosine. Adenosine + H2O <=> Inosine + Ammonia (R01560, EC 3.5.4.4). Catalysed by adenosine deaminase: 102930882, 102931106; purine-nucleoside/S-methyl-5'-thioadenosine phosphorylase / adenosine deaminase: LACC1 (102929324); adenosine deaminase CECR1: ADA2 (102940785).
5. Inosine <=> Hypoxanthine. Inosine + Orthophosphate <=> Hypoxanthine + alpha-D-Ribose 1-phosphate (R01863, EC 2.4.2.1). Catalysed by purine-nucleoside phosphorylase: PNP (102941452); purine-nucleoside/S-methyl-5'-thioadenosine phosphorylase / adenosine deaminase: LACC1.
6. Hypoxanthine => Xanthine. Hypoxanthine + NAD+ + H2O <=> Xanthine + NADH + H+ (R01768, EC 1.17.1.4). Catalysed by xanthine dehydrogenase/oxidase: XDH (102945230). Alternatively: Hypoxanthine + Oxygen + H2O <=> Xanthine + Hydrogen peroxide (R01769, EC 1.17.3.2). Catalysed by xanthine dehydrogenase/oxidase: XDH.
7. Xanthine => Urate. Xanthine + NAD+ + H2O <=> Urate + NADH + H+ (R02103, EC 1.17.1.4). Catalysed by xanthine dehydrogenase/oxidase: XDH. Alternatively: Xanthine + H2O + Oxygen <=> Urate + Hydrogen peroxide (R02107, EC 1.17.3.2). Catalysed by xanthine dehydrogenase/oxidase: XDH.

[Pyrimidine deoxyribonucleotide biosynthesis, UDP => dTTP (module M00938, complete in this genome)]
1. UDP <=> dUDP. Reaction R02018 (RRM1, RRM2, RRM2B), as in step 7 of module M00053.
2. dUDP <=> dUTP. Reaction R02331 (NME4, 102930643, 102931021, NME6, NME3, NME7, AK9), as in step 8 of module M00053.
3. dUTP => dUMP. dUTP + H2O <=> dUMP + Diphosphate (R02100, EC 3.6.1.23). Catalysed by dUTP diphosphatase: DUT (102947328).
4. dUMP => dTMP. dUMP + 5,10-Methylenetetrahydrofolate <=> Dihydrofolate + dTMP (R02101, EC 2.1.1.45). Catalysed by thymidylate synthase: TYMS (102937970).
5. dTMP => dTDP. ATP + dTMP <=> ADP + dTDP (R02094, EC 2.7.4.9). Catalysed by dTMP kinase: DTYMK (102934502).
6. dTDP <=> dTTP. ATP + dTDP <=> ADP + dTTP (R02093, EC 2.7.4.6). Catalysed by nucleoside-diphosphate kinase: NME4, 102930643, 102931021, NME6, NME3, NME7; adenylate/nucleoside-diphosphate kinase: AK9.

[Adenine ribonucleotide biosynthesis, IMP => ADP,ATP (module M00049, complete in this genome)]
1. IMP => N6-(1,2-Dicarboxyethyl)-AMP. GTP + IMP + L-Aspartate <=> GDP + Orthophosphate + N6-(1,2-Dicarboxyethyl)-AMP (R01135, EC 6.3.4.4). Catalysed by adenylosuccinate synthase: ADSS1 (102939460), 102947883, ADSS2 (102948039).
2. N6-(1,2-Dicarboxyethyl)-AMP => AMP. N6-(1,2-Dicarboxyethyl)-AMP <=> Fumarate + AMP (R01083, EC 4.3.2.2). Catalysed by adenylosuccinate lyase: ADSL (102930689).
3. AMP <=> ADP. ATP + AMP <=> 2 ADP (R00127, EC 2.7.4.3). Catalysed by adenylate kinase: 102931811, 102940027, AK7 (102940097), AK8 (102940387), AK2 (102942635), AK1 (102943328), AK4 (102945059), AK5 (102945649); adenylate kinase: AK6 (102940440); adenylate/nucleoside-diphosphate kinase: AK9. Alternatively: Nucleoside triphosphate + AMP <=> NDP + ADP (R00333, EC 2.7.4.10). Catalysed by nucleoside-triphosphate--adenylate kinase: AK3 (102932160).
4. ADP <=> ATP. ATP + NDP <=> ADP + Nucleoside triphosphate (R00331, EC 2.7.4.6). Catalysed by nucleoside-diphosphate kinase: NME4, 102930643, 102931021, NME6, NME3, NME7; adenylate/nucleoside-diphosphate kinase: AK9.

[Guanine ribonucleotide biosynthesis, IMP => GDP,GTP (module M00050, complete in this genome)]
1. IMP => Xanthosine 5'-phosphate. IMP + NAD+ + H2O <=> Xanthosine 5'-phosphate + NADH + H+ (R01130, EC 1.1.1.205). Catalysed by IMP dehydrogenase: IMPDH1 (102931578), IMPDH2 (102942339).
2. Xanthosine 5'-phosphate => GMP. ATP + Xanthosine 5'-phosphate + Ammonia <=> AMP + Diphosphate + GMP (R01230, EC 6.3.5.2). Catalysed by GMP synthase (glutamine-hydrolysing): GMPS (102940106). Alternatively: ATP + Xanthosine 5'-phosphate + L-Glutamine + H2O <=> AMP + Diphosphate + GMP + L-Glutamate (R01231, EC 6.3.5.2). Catalysed by GMP synthase (glutamine-hydrolysing): GMPS.
3. GMP <=> GDP. ATP + GMP <=> ADP + GDP (R00332, EC 2.7.4.8). Catalysed by guanylate kinase: GUK1 (102934381).
4. GDP <=> GTP. ATP + GDP <=> ADP + GTP (R00330, EC 2.7.4.6). Catalysed by nucleoside-diphosphate kinase: NME4, 102930643, 102931021, NME6, NME3, NME7; adenylate/nucleoside-diphosphate kinase: AK9.

[Pyrimidine ribonucleotide biosynthesis, UMP => UDP/UTP,CDP/CTP (module M00052, complete in this genome)]
1. UMP <=> UDP. ATP + UMP <=> ADP + UDP (R00158, EC 2.7.4.14). Catalysed by UMP-CMP kinase: CMPK1 (102938102); UMP-CMP kinase 2, mitochondrial: CMPK2 (102934308).
2. UDP <=> UTP. ATP + UDP <=> ADP + UTP (R00156, EC 2.7.4.6). Catalysed by nucleoside-diphosphate kinase: NME4, 102930643, 102931021, NME6, NME3, NME7; adenylate/nucleoside-diphosphate kinase: AK9.
3. UTP => CTP. ATP + UTP + Ammonia <=> ADP + Orthophosphate + CTP (R00571, EC 6.3.4.2). Catalysed by CTP synthase: CTPS1 (102933900), CTPS2 (102937535). Alternatively: ATP + UTP + L-Glutamine + H2O <=> ADP + Orthophosphate + CTP + L-Glutamate (R00573, EC 6.3.4.2). Catalysed by CTP synthase: CTPS1, CTPS2.
4. CTP <=> CDP. ATP + CDP <=> ADP + CTP (R00570, EC 2.7.4.6). Catalysed by nucleoside-diphosphate kinase: NME4, 102930643, 102931021, NME6, NME3, NME7; adenylate/nucleoside-diphosphate kinase: AK9.

[Guanine ribonucleotide degradation, GMP => Urate (module M00959, complete in this genome)]
1. GMP => Guanosine. GMP + H2O <=> Guanosine + Orthophosphate (R01227, EC 3.1.3.5). Catalysed by 5'-nucleotidase: NT5C1A, NT5C, NT5C2, NT5M, 102947650, 102947995, 102948236; 5'-nucleotidase: NT5E.
2. Guanosine <=> Guanine. Guanosine + Orthophosphate <=> Guanine + alpha-D-Ribose 1-phosphate (R02147, EC 2.4.2.1). Catalysed by purine-nucleoside phosphorylase: PNP; purine-nucleoside/S-methyl-5'-thioadenosine phosphorylase / adenosine deaminase: LACC1.
3. Guanine => Xanthine. Guanine + H2O <=> Xanthine + Ammonia (R01676, EC 3.5.4.3). Catalysed by guanine deaminase: GDA (102944093).
4. Xanthine => Urate. Reaction R02103 (XDH), as in step 7 of module M00958. Alternatively: Reaction R02107 (XDH), as in step 7 of module M00958.

[Further reactions]
ADP => AMP. ADP + H2O <=> AMP + Orthophosphate (R00122, EC 3.6.1.5). Catalysed by apyrase: ENTPD3 (102934720), ENTPD8 (102946038), 102946260, 102946489, ENTPD1 (102947751).
Adenine <=> AMP. AMP + Diphosphate <=> Adenine + 5-Phospho-alpha-D-ribose 1-diphosphate (R00190, EC 2.4.2.7). Catalysed by adenine phosphoribosyltransferase: APRT (102948344).
Hypoxanthine => IMP. IMP + Diphosphate <=> Hypoxanthine + 5-Phospho-alpha-D-ribose 1-diphosphate (R01132, EC 2.4.2.8). Catalysed by hypoxanthine phosphoribosyltransferase: HPRT1 (102937324).
GDP => GMP. GDP + H2O <=> GMP + Orthophosphate (R00328, EC 3.6.1.5, 3.6.1.6). Catalysed by apyrase: ENTPD3, ENTPD8, 102946260, 102946489, ENTPD1; ectonucleoside triphosphate diphosphohydrolase 5/6: ENTPD6 (102933100), ENTPD5 (102944229); soluble calcium-activated nucleotidase 1: CANT1 (102947400); ectonucleoside triphosphate diphosphohydrolase 4: ENTPD4 (102944019).
GMP => IMP. IMP + Ammonia + NADP+ <=> GMP + NADPH + H+ (R01134, EC 1.7.1.7). Catalysed by GMP reductase: GMPR (102937089), GMPR2 (102943069).
Deoxyguanosine => dGMP. ATP + Deoxyguanosine <=> ADP + dGMP (R01967, EC 2.7.1.113). Catalysed by deoxycitidine/deoxyadenosine/deoxyguanosine kinase: DCK (102946796); deoxyguanosine kinase: DGUOK (102946127).
dGMP => Deoxyguanosine. dGMP + H2O <=> Deoxyguanosine + Orthophosphate (R01968, EC 3.1.3.5, 3.1.3.89). Catalysed by 5'-nucleotidase: NT5C1A, NT5C, NT5C2, NT5M, 102947650, 102947995, 102948236; 5'-deoxynucleotidase: HDDC2 (102940868); 5'-nucleotidase: NT5E.
Deoxyguanosine <=> Guanine. Deoxyguanosine + Orthophosphate <=> Guanine + 2-Deoxy-D-ribose 1-phosphate (R01969, EC 2.4.2.1). Catalysed by purine-nucleoside phosphorylase: PNP.
Guanine => GMP. GMP + Diphosphate <=> Guanine + 5-Phospho-alpha-D-ribose 1-diphosphate (R01229, EC 2.4.2.8). Catalysed by hypoxanthine phosphoribosyltransferase: HPRT1.
dGMP <=> dGDP. ATP + dGMP <=> ADP + dGDP (R02090, EC 2.7.4.8). Catalysed by guanylate kinase: GUK1.
CDP => CMP. CDP + H2O <=> CMP + Orthophosphate (R00514, EC 3.6.1.5). Catalysed by apyrase: ENTPD3, ENTPD8, 102946260, 102946489, ENTPD1.
UMP => Uridine. UMP + H2O <=> Uridine + Orthophosphate (R00963, EC 3.1.3.5). Catalysed by 5'-nucleotidase: NT5C1A, NT5C, NT5C2, NT5M, 102947650, 102947995, 102948236; 5'-nucleotidase: NT5E.
Uridine => UMP. ATP + Uridine <=> ADP + UMP (R00964, EC 2.7.1.48). Catalysed by uridine kinase: UCK2 (102933493), UCKL1 (102937810), 102941028, UCK1 (102942169).
Uridine => UMP. GTP + Uridine <=> GDP + UMP (R00968, EC 2.7.1.48). Catalysed by uridine kinase: UCK2, UCKL1, 102941028, UCK1.
Uridine <=> Uracil. Uridine + Orthophosphate <=> Uracil + alpha-D-Ribose 1-phosphate (R01876, EC 2.4.2.3). Catalysed by uridine phosphorylase: UPP1 (102938258), UPP2 (102941851).
CMP => Cytidine. CMP + H2O <=> Cytidine + Orthophosphate (R00511, EC 3.1.3.5, 3.1.3.91). Catalysed by 5'-nucleotidase: NT5C1A, NT5C, NT5C2, NT5M, 102947650, 102947995, 102948236; 5'-nucleotidase: NT5E; 7-methylguanosine nucleotidase: NT5C3A (102933735), NT5C3B (102940060).
Cytidine => CMP. ATP + Cytidine <=> ADP + CMP (R00513, EC 2.7.1.48). Catalysed by uridine kinase: UCK2, UCKL1, 102941028, UCK1.
CMP <=> CDP. ATP + CMP <=> ADP + CDP (R00512, EC 2.7.4.14). Catalysed by UMP-CMP kinase: CMPK1; UMP-CMP kinase 2, mitochondrial: CMPK2.
Cytidine => CMP. GTP + Cytidine <=> GDP + CMP (R00517, EC 2.7.1.48). Catalysed by uridine kinase: UCK2, UCKL1, 102941028, UCK1.
Cytidine => Uridine. Cytidine + H2O <=> Uridine + Ammonia (R01878, EC 3.5.4.5). Catalysed by cytidine deaminase: CDA (102934798).
dCTP => dCMP. dCTP + H2O <=> dCMP + Diphosphate (R01668, EC 3.6.1.12). Catalysed by dCTP diphosphatase: DCTPP1 (119566278).
dCMP => dUMP. dCMP + H2O <=> dUMP + Ammonia (R01663, EC 3.5.4.12). Catalysed by dCMP deaminase: DCTD (102943393).
dUMP => dUDP. ATP + dUMP <=> ADP + dUDP (R02098, EC 2.7.4.9). Catalysed by dTMP kinase: DTYMK.
dUMP => Deoxyuridine. dUMP + H2O <=> Deoxyuridine + Orthophosphate (R02102, EC 3.1.3.5, 3.1.3.89). Catalysed by 5'-nucleotidase: NT5C1A, NT5C, NT5C2, NT5M, 102947650, 102947995, 102948236; 5'-deoxynucleotidase: HDDC2; 5'-nucleotidase: NT5E.
Deoxyuridine => dUMP. ATP + Deoxyuridine <=> ADP + dUMP (R02099, EC 2.7.1.21). Catalysed by thymidine kinase: TK2 (102934331), TK1 (102935012).
dCMP => Deoxycytidine. dCMP + H2O <=> Deoxycytidine + Orthophosphate (R01664, EC 3.1.3.5, 3.1.3.89). Catalysed by 5'-nucleotidase: NT5C1A, NT5C, NT5C2, NT5M, 102947650, 102947995, 102948236; 5'-deoxynucleotidase: HDDC2; 5'-nucleotidase: NT5E.
Deoxycytidine => dCMP. ATP + Deoxycytidine <=> ADP + dCMP (R01666, EC 2.7.1.74). Catalysed by deoxycitidine/deoxyadenosine/deoxyguanosine kinase: DCK.
dCMP <=> dCDP. ATP + dCMP <=> ADP + dCDP (R01665, EC 2.7.4.14). Catalysed by UMP-CMP kinase: CMPK1; UMP-CMP kinase 2, mitochondrial: CMPK2.
Deoxycytidine => Deoxyuridine. Deoxycytidine + H2O <=> Deoxyuridine + Ammonia (R02485, EC 3.5.4.5). Catalysed by cytidine deaminase: CDA.
dTMP => Thymidine. dTMP + H2O <=> Thymidine + Orthophosphate (R01569, EC 3.1.3.5, 3.1.3.89). Catalysed by 5'-nucleotidase: NT5C1A, NT5C, NT5C2, NT5M, 102947650, 102947995, 102948236; 5'-deoxynucleotidase: HDDC2; 5'-nucleotidase: NT5E.
Thymidine => dTMP. ATP + Thymidine <=> ADP + dTMP (R01567, EC 2.7.1.21). Catalysed by thymidine kinase: TK2, TK1.
Thymidine <=> Thymine. Thymidine + Orthophosphate <=> Thymine + 2-Deoxy-D-ribose 1-phosphate (R01570, EC 2.4.2.4). Catalysed by thymidine phosphorylase: TYMP (102930002).
dTDP => dTMP. dTDP + H2O <=> dTMP + Orthophosphate (R02092, EC 3.6.1.5). Catalysed by apyrase: ENTPD3, ENTPD8, 102946260, 102946489, ENTPD1.
dTTP => dTDP. dTTP + H2O <=> dTDP + Orthophosphate (R02095, EC 3.6.1.5). Catalysed by apyrase: ENTPD3, ENTPD8, 102946260, 102946489, ENTPD1.
dTTP => dTMP. dTTP + H2O <=> dTMP + Diphosphate (R11323, EC 3.6.1.9, 3.6.1.-). Catalysed by ectonucleotide pyrophosphatase/phosphodiesterase family member 1/3: ENPP3 (102940608), ENPP1 (102942975); putative bifunctional nucleoside triphosphate pyrophosphatase / methyltransferase: ASMTL (102941189).
Adenosine <=> AMP. ATP + Adenosine <=> ADP + AMP (R00185, EC 2.7.1.20). Catalysed by adenosine kinase: ADK (102933870).
Adenosine <=> Adenine. Adenosine + Orthophosphate <=> Adenine + alpha-D-Ribose 1-phosphate (R01561, EC 2.4.2.1). Catalysed by purine-nucleoside phosphorylase: PNP; purine-nucleoside/S-methyl-5'-thioadenosine phosphorylase / adenosine deaminase: LACC1.
Xanthine => Xanthosine 5'-phosphate. Xanthosine 5'-phosphate + Diphosphate <=> Xanthine + 5-Phospho-alpha-D-ribose 1-diphosphate (R02142, EC 2.4.2.8). Catalysed by hypoxanthine phosphoribosyltransferase: HPRT1.
Xanthosine 5'-phosphate => Xanthosine. Xanthosine 5'-phosphate + H2O <=> Xanthosine + Orthophosphate (R02719, EC 3.1.3.5). Catalysed by 5'-nucleotidase: NT5C1A, NT5C, NT5C2, NT5M, 102947650, 102947995, 102948236; 5'-nucleotidase: NT5E.
Xanthosine <=> Xanthine. Xanthosine + Orthophosphate <=> Xanthine + alpha-D-Ribose 1-phosphate (R02297, EC 2.4.2.1). Catalysed by purine-nucleoside phosphorylase: PNP.
ATP => ADP. ATP + H2O <=> ADP + Orthophosphate (R00086, EC 3.6.1.15, 3.6.1.5, 3.6.1.-). Catalysed by adenosinetriphosphatase: ENTPD2 (102942628); apyrase: ENTPD3, ENTPD8, 102946260, 102946489, ENTPD1; nucleoside-triphosphatase: NTPCR (102936311).
ATP => AMP. ATP + H2O <=> AMP + Diphosphate (R00087, EC 3.6.1.9). Catalysed by ectonucleotide pyrophosphatase/phosphodiesterase family member 1/3: ENPP3, ENPP1.
GTP => GDP. GTP + H2O <=> GDP + Orthophosphate (R00335, EC 3.6.1.5). Catalysed by apyrase: ENTPD3, ENTPD8, 102946260, 102946489, ENTPD1.
GTP => GMP. GTP + H2O <=> GMP + Diphosphate (R00426, EC 3.6.1.9). Catalysed by ectonucleotide pyrophosphatase/phosphodiesterase family member 1/3: ENPP3, ENPP1.
UTP => UDP. UTP + H2O <=> UDP + Orthophosphate (R00159, EC 3.6.1.5). Catalysed by apyrase: ENTPD3, ENTPD8, 102946260, 102946489, ENTPD1.
UTP => UMP. UTP + H2O <=> UMP + Diphosphate (R00662, EC 3.6.1.9, 3.6.1.-). Catalysed by ectonucleotide pyrophosphatase/phosphodiesterase family member 1/3: ENPP3, ENPP1; putative bifunctional nucleoside triphosphate pyrophosphatase / methyltransferase: ASMTL.
CTP => CMP. CTP + H2O <=> CMP + Diphosphate (R00515, EC 3.6.1.9, 3.6.1.-). Catalysed by ectonucleotide pyrophosphatase/phosphodiesterase family member 1/3: ENPP3, ENPP1; putative bifunctional nucleoside triphosphate pyrophosphatase / methyltransferase: ASMTL.
CTP => CDP. CTP + H2O <=> CDP + Orthophosphate (R00569, EC 3.6.1.5). Catalysed by apyrase: ENTPD3, ENTPD8, 102946260, 102946489, ENTPD1.
XTP => Xanthosine 5'-phosphate. XTP + H2O <=> Xanthosine 5'-phosphate + Diphosphate (R02720, EC 3.6.1.66). Catalysed by XTP/dITP diphosphohydrolase: ITPA (102937219).
dIDP <=> dITP. ATP + dIDP <=> ADP + dITP (R03530, EC 2.7.4.6). Catalysed by nucleoside-diphosphate kinase: NME4, 102930643, 102931021, NME6, NME3, NME7; adenylate/nucleoside-diphosphate kinase: AK9.
dITP => 2'-Deoxyinosine 5'-phosphate. dITP + H2O <=> 2'-Deoxyinosine 5'-phosphate + Diphosphate (R03531, EC 3.6.1.66). Catalysed by XTP/dITP diphosphohydrolase: ITPA.
2'-Deoxyinosine 5'-phosphate => Deoxyinosine. 2'-Deoxyinosine 5'-phosphate + H2O <=> Deoxyinosine + Orthophosphate (R12958, EC 3.1.3.5, 3.1.3.89). Catalysed by 5'-nucleotidase: NT5C1A, NT5C, NT5C2, NT5M, 102947650, 102947995, 102948236; 5'-deoxynucleotidase: HDDC2; 5'-nucleotidase: NT5E.
Deoxyinosine <=> Hypoxanthine. Deoxyinosine + Orthophosphate <=> Hypoxanthine + 2-Deoxy-D-ribose 1-phosphate (R02748, EC 2.4.2.1). Catalysed by purine-nucleoside phosphorylase: PNP.
ITP => IDP. ITP + H2O <=> IDP + Orthophosphate (R00719, EC 3.6.1.5). Catalysed by apyrase: ENTPD3, ENTPD8, 102946260, 102946489, ENTPD1.
IDP <=> ITP. ATP + IDP <=> ADP + ITP (R00722, EC 2.7.4.6). Catalysed by nucleoside-diphosphate kinase: NME4, 102930643, 102931021, NME6, NME3, NME7; adenylate/nucleoside-diphosphate kinase: AK9.
IDP => IMP. IDP + H2O <=> IMP + Orthophosphate (R00961, EC 3.6.1.5, 3.6.1.6). Catalysed by apyrase: ENTPD3, ENTPD8, 102946260, 102946489, ENTPD1; ectonucleoside triphosphate diphosphohydrolase 5/6: ENTPD6, ENTPD5; soluble calcium-activated nucleotidase 1: CANT1; ectonucleoside triphosphate diphosphohydrolase 4: ENTPD4.
dAMP <=> dADP. ATP + dAMP <=> ADP + dADP (R01547, EC 2.7.4.3). Catalysed by adenylate kinase: 102931811, 102940027, AK7, AK8, AK2, AK1, AK4, AK5; adenylate kinase: AK6; adenylate/nucleoside-diphosphate kinase: AK9.
dAMP => Deoxyadenosine. dAMP + H2O <=> Deoxyadenosine + Orthophosphate (R02088, EC 3.1.3.5, 3.1.3.89). Catalysed by 5'-nucleotidase: NT5C1A, NT5C, NT5C2, NT5M, 102947650, 102947995, 102948236; 5'-deoxynucleotidase: HDDC2; 5'-nucleotidase: NT5E.
Deoxyadenosine => dAMP. ATP + Deoxyadenosine <=> ADP + dAMP (R02089, EC 2.7.1.76). Catalysed by deoxycitidine/deoxyadenosine/deoxyguanosine kinase: DCK.
Deoxyadenosine => Deoxyinosine. Deoxyadenosine + H2O <=> Deoxyinosine + Ammonia (R02556, EC 3.5.4.4). Catalysed by adenosine deaminase: 102930882, 102931106; adenosine deaminase CECR1: ADA2.
Deoxyadenosine <=> Adenine. Deoxyadenosine + Orthophosphate <=> Adenine + 2-Deoxy-D-ribose 1-phosphate (R02557, EC 2.4.2.1). Catalysed by purine-nucleoside phosphorylase: PNP.

[Modules complete in this genome]
Adenine ribonucleotide biosynthesis, IMP => ADP,ATP (M00049)
Guanine ribonucleotide biosynthesis, IMP => GDP,GTP (M00050)
Pyrimidine ribonucleotide biosynthesis, UMP => UDP/UTP,CDP/CTP (M00052)
Deoxyribonucleotide biosynthesis, ADP/GDP/CDP/UDP => dATP/dGTP/dCTP/dUTP (M00053)
Pyrimidine deoxyribonucleotide biosynthesis, UDP => dTTP (M00938)
Guanine ribonucleotide degradation, GMP => Urate (M00959)
Adenine ribonucleotide degradation, AMP => Urate (M00958)
